# Taurine and hypotaurine metabolism - Bordetella holmesii 44057
KEGG pathway bhm00430
Organism: Bordetella holmesii 44057 (Prokaryotes > Bacteria > Betaproteobacteria > Bordetella)
Genes are placed on KEGG's reference pathway by orthology. The organism may not use every step.
Only part of this genome's gene assignments is listed here.
Class: Metabolism > Metabolism of other amino acids

Phosphate acetyltransferase-acetate kinase pathway, acetyl-CoA => acetate (module M00579, complete in this genome):
1) Acetyl-CoA <=> Acetyl phosphate. Acetyl-CoA + Orthophosphate <=> CoA + Acetyl phosphate (R00230, EC 2.3.1.8). Catalysed by phosphate acetyltransferase: D558_3024.
2) Acetyl phosphate <=> Acetate. ATP + Acetate <=> ADP + Acetyl phosphate (R00315, EC 2.7.2.1). Catalysed by acetate kinase: ackA (D558_3023).

Further reactions:
- Taurine => 5-L-Glutamyl-taurine. (5-L-Glutamyl)-peptide + Taurine <=> Peptide + 5-L-Glutamyl-taurine (R01687, EC 2.3.2.2). Catalysed by gamma-glutamyltranspeptidase / glutathione hydrolase: D558_2519.

Modules complete in this genome:
- Phosphate acetyltransferase-acetate kinase pathway, acetyl-CoA => acetate (M00579)
